Fatty Acid Degradation in Neisseria subflava
Subsystem of 28449.59 (emmamglass/PATHGENN), a genome-scale metabolic model of Neisseria subflava. It holds 4 reactions and 7 genes.
The model file names no subsystems; reactions are grouped by the subsystem or pathway that their identifiers have in BiGG, VMH, KEGG or MetaCyc, so a group may be only a fragment of its pathway.
Gene identifiers with a prefix, such as nfv:FAH67_06175, appear to be sequence matches in KEGG and can belong to other species.

- 1-Alcohol + NAD <=> NADH + H+ + RCHO in the cytosol. primary_alcohol:NAD+ oxidoreductase (EC 1.1.1.1, 1.1.1.71), encoded by nfv:FAH67_06175 or std:SPPN_10495 or nmt:NMV_1092 or nfv:FAH67_08100.
- RCHO + H2O + NAD <=> Fatty acid + NADH + 2 H+ in the cytosol. Aldehyde:NAD+ oxidoreductase (EC 1.2.1.3, 1.2.1.5), encoded by nsf:FAH66_01885.
- Butyryl-CoA + FAD <=> Crotonyl-CoA + FADH2 in the cytosol. Butanoyl-CoA:oxygen 2-oxidoreductase (EC 1.3.3.6, 1.3.8.1, 1.3.99.-), encoded by fnu:FN1424.
- Crotonyl-CoA + H2O <=> (S)-3-Hydroxybutyryl-CoA in the cytosol. Probable Enoyl-Coa Hydratase/Isomerase (EC 4.2.1.-, 4.2.1.17, 4.2.1.55), encoded by dex:HWD60_13890.